Tepidimicrobiaceae_MAG_05_testmultiplegenomes (TheMEMOLab/SalmonMicrobialGenomeAtlas_SMGA): Glycine, serine and threonine metabolism
Organism: an organism or community that the file does not name
16 reactions and 20 genes.
The model file names no subsystems; reactions are grouped by the subsystem or pathway that their identifiers have in BiGG, VMH, KEGG or MetaCyc, so a group may be only a fragment of its pathway.

1. D serine ammonia lyase (R_rxn00166), EC 4.3.1.18
   D-Serine → Ammonium + Pyruvate  (cytosol)
   Genes: Tepidimicrobiaceae_MAG_05__testmultiplegenomes.RAST.CDS.764 or Tepidimicrobiaceae_MAG_05__testmultiplegenomes.RAST.CDS.834

2. Acetyl CoA glycine C acetyltransferase (R_rxn00274), EC 2.3.1.29
   Acetyl-CoA + Glycine → CoA + L-2-Amino-3-oxobutanoate  (cytosol)
   Genes: Tepidimicrobiaceae_MAG_05__testmultiplegenomes.RAST.CDS.1388

3. L threonine NAD plus oxidoreductase (R_rxn01068), EC 1.1.1.103
   NAD+ + L-Threonine ⇌ H+ + NADH + L-2-Amino-3-oxobutanoate  (cytosol)
   Genes: Tepidimicrobiaceae_MAG_05__testmultiplegenomes.RAST.CDS.2116

4. ATP L aspartate 4 phosphotransferase (R_rxn00337), EC 2.7.2.4
   ATP + L-Aspartate ⇌ ADP + 4-Phospho-L-aspartate  (cytosol)
   Genes: Tepidimicrobiaceae_MAG_05__testmultiplegenomes.RAST.CDS.1450

5. L Aspartate 4 semialdehyde NADP plus oxidoreductase phosphorylating (R_rxn01643), EC 1.2.1.11
   H+ + 4-Phospho-L-aspartate + NADPH → Phosphate + NADP+ + L-Aspartate 4-semialdehyde  (cytosol)
   Genes: Tepidimicrobiaceae_MAG_05__testmultiplegenomes.RAST.CDS.1449

6. L Homoserine NAD plus oxidoreductase (R_rxn01301), EC 1.1.1.3
   NAD+ + L-Homoserine ⇌ H+ + NADH + L-Aspartate 4-semialdehyde  (cytosol)
   Genes: Tepidimicrobiaceae_MAG_05__testmultiplegenomes.RAST.CDS.1880

7. L homoserine NADP plus oxidoreductase (R_rxn01302), EC 1.1.1.3
   NADP+ + L-Homoserine ⇌ H+ + NADPH + L-Aspartate 4-semialdehyde  (cytosol)
   Genes: Tepidimicrobiaceae_MAG_05__testmultiplegenomes.RAST.CDS.1880

8. succinyl CoA glycine C succinyltransferase decarboxylating (R_rxn00599), EC 2.3.1.37
   H+ + Glycine + Succinyl-CoA → 5-Amino-4-oxopentanoate + CoA + CO2  (cytosol)
   Genes: unknown gene

9. 3 Phospho D glycerate NAD plus 2 oxidoreductase (R_rxn01101), EC 1.1.1.95
   NAD+ + 3-Phospho-D-glycerate ⇌ H+ + NADH + 3-Phosphohydroxypyruvate  (cytosol)
   Genes: Tepidimicrobiaceae_MAG_05__testmultiplegenomes.RAST.CDS.353 or Tepidimicrobiaceae_MAG_05__testmultiplegenomes.RAST.CDS.1014

10. ATP L homoserine O phosphotransferase (R_rxn01300), EC 2.7.1.39
   ATP + L-Homoserine → H+ + ADP + O-Phospho-L-homoserine  (cytosol)
   Genes: Tepidimicrobiaceae_MAG_05__testmultiplegenomes.RAST.CDS.44

11. R08557 (R_rxn10770), EC 1.1.1.1
   NAD+ + Choline ⇌ H+ + NADH + Betaine aldehyde  (cytosol)
   Genes: Tepidimicrobiaceae_MAG_05__testmultiplegenomes.RAST.CDS.234

12. L serine ammonia lyase (R_rxn00165), EC 4.2.1.13, 4.3.1.17, 4.3.1.19
   L-Serine → Ammonium + Pyruvate  (cytosol)
   Genes: Tepidimicrobiaceae_MAG_05__testmultiplegenomes.RAST.CDS.346 and Tepidimicrobiaceae_MAG_05__testmultiplegenomes.RAST.CDS.345

13. 5 10 Methylenetetrahydrofolate glycine hydroxymethyltransferase (R_rxn00692), EC 2.1.2.1
   H2O + Glycine + 5,10-Methylenetetrahydrofolate ⇌ L-Serine + 5,6,7,8-Tetrahydrofolate  (cytosol)
   Genes: Tepidimicrobiaceae_MAG_05__testmultiplegenomes.RAST.CDS.2089

14. S aminomethyldihydrolipoylprotein 6S tetrahydrofolate aminomethyltransferase ammonia forming (R_rxn06600), EC 2.1.2.10
   5,6,7,8-Tetrahydrofolate + S Aminomethyldihydrolipoylprotein → Ammonium + 5,10-Methylenetetrahydrofolate + Dihydrolipolprotein  (cytosol)
   Genes: Tepidimicrobiaceae_MAG_05__testmultiplegenomes.RAST.CDS.1081 and Tepidimicrobiaceae_MAG_05__testmultiplegenomes.RAST.CDS.1080

15. dihydrolipoylprotein NAD plus oxidoreductase (R_rxn06493), EC 1.8.1.4
   NAD+ + Dihydrolipolprotein ⇌ H+ + NADH + Lipoylprotein  (cytosol)
   Genes: Tepidimicrobiaceae_MAG_05__testmultiplegenomes.RAST.CDS.207

16. glycine lipoylprotein oxidoreductase decarboxylating and acceptor aminomethylating (R_rxn06377), EC 1.4.4.2
   H+ + Glycine + Lipoylprotein → CO2 + S Aminomethyldihydrolipoylprotein  (cytosol)
   Genes: Tepidimicrobiaceae_MAG_05__testmultiplegenomes.RAST.CDS.208 or (Tepidimicrobiaceae_MAG_05__testmultiplegenomes.RAST.CDS.209 or Tepidimicrobiaceae_MAG_05__testmultiplegenomes.RAST.CDS.1079)

Genes: Tepidimicrobiaceae_MAG_05__testmultiplegenomes.RAST.CDS.346, Tepidimicrobiaceae_MAG_05__testmultiplegenomes.RAST.CDS.345, Tepidimicrobiaceae_MAG_05__testmultiplegenomes.RAST.CDS.764, Tepidimicrobiaceae_MAG_05__testmultiplegenomes.RAST.CDS.834, Tepidimicrobiaceae_MAG_05__testmultiplegenomes.RAST.CDS.1388, Tepidimicrobiaceae_MAG_05__testmultiplegenomes.RAST.CDS.1450, Tepidimicrobiaceae_MAG_05__testmultiplegenomes.RAST.CDS.2089, Tepidimicrobiaceae_MAG_05__testmultiplegenomes.RAST.CDS.2116, Tepidimicrobiaceae_MAG_05__testmultiplegenomes.RAST.CDS.353, Tepidimicrobiaceae_MAG_05__testmultiplegenomes.RAST.CDS.1014, Tepidimicrobiaceae_MAG_05__testmultiplegenomes.RAST.CDS.44, Tepidimicrobiaceae_MAG_05__testmultiplegenomes.RAST.CDS.1880, Tepidimicrobiaceae_MAG_05__testmultiplegenomes.RAST.CDS.1449, Tepidimicrobiaceae_MAG_05__testmultiplegenomes.RAST.CDS.208, Tepidimicrobiaceae_MAG_05__testmultiplegenomes.RAST.CDS.209, Tepidimicrobiaceae_MAG_05__testmultiplegenomes.RAST.CDS.1079, Tepidimicrobiaceae_MAG_05__testmultiplegenomes.RAST.CDS.207, Tepidimicrobiaceae_MAG_05__testmultiplegenomes.RAST.CDS.1081, Tepidimicrobiaceae_MAG_05__testmultiplegenomes.RAST.CDS.1080, Tepidimicrobiaceae_MAG_05__testmultiplegenomes.RAST.CDS.234